filtered-Reactions.tbl (DriesClose/Validation-PaRMMoSaHN): pyrimidine deoxyribonucleosides degradation
Organism: an organism or community that the file does not name
3 reactions and 1 gene.

- Phosphate + Uridine ⇌ Uracil + Ribose 1-phosphate in the cytosol. Uridine:phosphate alpha-D-ribosyltransferase (EC 2.4.2.3, 2.4.2.2), encoded by EGBHEG_16080.
- Phosphate + Cytidine ⇌ Ribose 1-phosphate + Cytosine in the cytosol. Cytidine:orthophosphate alpha-D-ribosyltransferase (EC 2.4.2.3, 2.4.2.2), encoded by EGBHEG_16080.
- Phosphate + N-D-Ribosylpyrimidine → H+ + Ribose 1-phosphate + Pyrimidine in the cytosol. Pyrimidine-nucleoside:orthophosphate alpha-D-ribosyltransferase (EC 2.4.2.3, 2.4.2.2), encoded by EGBHEG_16080.